Cardiolipin Biosynthesis CL(22:5(4Z,7Z,10Z,13Z,16Z)/14:0/14:0/14:0) (SMP0229544)

Organism: Homo sapiens
Category: Metabolite Pathway / Metabolic

Reactions among these elements
1. Dihydroxyacetone phosphate + NADH => Glycerol 3-phosphate + NAD; catalysed by Glycerol-3-phosphate dehydrogenase [NAD(+)], cytoplasmic (GPD1)
2. Osbondoyl-CoA + Glycerol 3-phosphate => Coenzyme A + LysoPA(22:5(4Z,7Z,10Z,13Z,16Z)/0:0); catalysed by Glycerol-3-phosphate acyltransferase (GPAM)

Proteins
Glycerol-3-phosphate dehydrogenase [NAD(+)], cytoplasmic (GPD1, P21695); 1-Acyl-sn-glycerol-3-phosphate acyltransferase epsilon (AGPAT5, Q9NUQ2); Phosphatidate cytidylyltransferase 2 (CDS2, O95674); CDP-diacylglycerol--glycerol-3-phosphate 3-phosphatidyltransferase, mitochondrial (PGS1, Q32NB8); Phosphatidylglycerophosphatase and protein-tyrosine phosphatase 1 (PTPMT1, Q8WUK0); Cardiolipin synthase (CRLS1, Q9UJA2); Glycerol-3-phosphate acyltransferase

Genes in the diagram
GPAM

Metabolites
CDP-DG(14:0/14:0); Coenzyme A; Cytidine monophosphate; Cytidine triphosphate; Dihydroxyacetone phosphate; Glycerol 3-phosphate; Hydrogen Ion; LysoPA(22:5(4Z,7Z,10Z,13Z,16Z)/0:0); NAD; NADH; Osbondoyl-CoA; PA(22:5(4Z,7Z,10Z,13Z,16Z)/14:0); PG(16:0/16:0); Phosphate; Pyrophosphate; Tetradecanoyl-CoA ; Water

Description
Cardiolipin (CL) is an important component of the inner mitochondrial membrane where it constitutes about 20% of the total lipid composition. It is essential for the optimal function of numerous enzymes that are involved in mitochondrial energy metabolism (Wikipedia). Cardiolipin biosynthesis occurs mainly in the mitochondria, but there also exists an alternative synthesis route for CDP-diacylglycerol that takes place in the endoplasmic reticulum. This second route may supplement this pathway. All membrane-localized enzymes are coloured dark green in the image. First, dihydroxyacetone phosphate (or glycerone phosphate) from glycolysis is used by the cytosolic enzyme glycerol-3-phosphate dehydrogenase [NAD(+)] to synthesize sn-glycerol 3-phosphate. Second, the mitochondrial outer membrane enzyme glycerol-3-phosphate acyltransferase esterifies an acyl-group to the sn-1 position of sn-glycerol 3-phosphate to form 1-acyl-sn-glycerol 3-phosphate (lysophosphatidic acid or LPA). Third, the enzyme 1-acyl-sn-glycerol-3-phosphate acyltransferase converts LPA into phosphatidic acid (PA or 1,2-diacyl-sn-glycerol 3-phosphate) by esterifying an acyl-group to the sn-2 position of the glycerol backbone. PA is then transferred to the inner mitochondrial membrane to continue cardiolipin synthesis. Fourth, magnesium-dependent phosphatidate cytidylyltransferase catalyzes the conversion of PA into CDP-diacylglycerol. Fifth, CDP-diacylglycerol--glycerol-3-phosphate 3-phosphatidyltransferase synthesizes phosphatidylglycerophosphate (PGP). Sixth, phosphatidylglycerophosphatase and protein-tyrosine phosphatase dephosphorylates PGP to form phosphatidylglycerol (PG). Last, cardiolipin synthase catalyzes the synthesis of cardiolipin by transferring a phosphatidyl group from a second CDP-diacylglycerol to PG. It requires a divalent metal cation cofactor.

References
PMID 16678169, PMID 21173190, PMID 22409430, PMID 18238778, PMID 16460752, PMID 24549054, PMID 7772607, PMID 14702039, PMID 17974005